One subsystem of SRR9206184.asm1 (Gibbons-Lab/2021_microbiome_course_data), a genome-scale metabolic model of an organism or community that the file does not name: 5 reactions and 3 genes.
The model file names no subsystems; reactions are grouped by the subsystem or pathway that their identifiers have in BiGG, VMH, KEGG or MetaCyc, so a group may be only a fragment of its pathway.

1. Adenosine 5'-phosphosulfate reductase;, EC 1.8.4.10
   Adenosine 5'-phosphosulfate + Reduced thioredoxin => AMP + 2 H+ + Sulfite + Oxidized thioredoxin  (cytosol)
   Genes: k141_107_45 or k141_5_32
   KEGG R07176; MetaNetX MNXR95901

2. FMNH2 dependent monooxygenase
   Reduced FMN + O2 + Taurine => Aminoacetaldehyde + FMN C17H19N4O9P + H2O + H+ + Sulfite  (cytosol)
   MetaNetX MNXR99498

3. Aminoacetaldehyde oxidation
   Aminoacetaldehyde + H2O + NAD+ <=> Glycine + 2 H+ + NADH  (cytosol)
   MetaNetX MNXR95752

4. Metanesulfonate reductase  NADPH2, EC 1.8.2.2
   Methanethiol + 3 H2O + 3 NADP+ <=> 4 H+ + Methanesulfonate + 3 NADPH  (cytosol)
   MetaNetX MNXR101743

5. Sulfite reductase (menaquinol) periplasmic
   2 H+ [periplasm] + 3 Menaquinol 8 [cytosol] + Sulfite [periplasm] => 3 H2O [periplasm] + Hydrogen sulfide [periplasm] + 3 Menaquinone 8 [cytosol]
   Genes: k141_49_93
   MetaNetX MNXR104651

Subsystem: Sulfur metabolism